Aflatoxin biosynthesis in Jannaschia sp. (strain CCS1)
Subsystem of Path2Models BMID000000141848, a genome-scale metabolic model of Jannaschia sp. (strain CCS1). It holds 1 reaction and 4 genes.
The model assigns no subsystems; reactions are grouped by the KEGG pathway of their KEGG reaction, so a group may be only a fragment of its pathway. Arrows are two-way because the pipeline did not curate directions.

- H(+) + malonyl-CoA(5-) + ADP + phosphate <=> acetyl-CoA(4-) + ATP + bicarbonate in the intracellular. Acetyl-CoA:carbon-dioxide ligase (ADP-forming) (EC 6.4.1.2), encoded by Jann_0060 or Jann_0473 or Jann_2714 or Jann_2715.

Genes: Jann_0060, Jann_0473, Jann_2714, Jann_2715